PlantCoreMetabolism v2.0.0 (sshameer/DielLeafModeling): photorespiration
Organism: an organism or community that the file does not name
9 reactions.

1. GLY3KIN-RXN:Glycerate kinase, EC 2.7.1.31
   0.1 aATP + Glycerate + 0.9 ATP → 0.9 H+ + 3-Phosphoglycerate + 0.8 ADP + 0.2 aADP  (plastid)

2. RXN-961:NIL, EC 4.1.1.-
   D-RIBULOSE-15-P2 + OXYGEN-MOLECULE → 3-Phosphoglycerate + 2 H+ + CPD-67  (plastid)

3. GPH-RXN:Phosphoglycolate phosphatase, EC 3.1.3.18
   H2O + CPD-67 → Glycolate + Pi  (plastid)

4. GLYOHMETRANS-RXN:NIL, EC 2.1.2.1
   L-Serine + Tetrahydrofolate ⇌ Glycine + H2O + METHYLENE-THF  (cytoplasm)

5. GLYOHMETRANS-RXN:NIL, EC 2.1.2.1
   L-Serine + Tetrahydrofolate ⇌ H2O + METHYLENE-THF + Glycine  (mitochondrion)

6. GCVMULTI-RXN:NIL
   Glycine + NAD + Tetrahydrofolate → CARBON-DIOXIDE + METHYLENE-THF + NADH + NH3  (mitochondrion)

7. GLYOHMETRANS-RXN:NIL, EC 2.1.2.1
   Tetrahydrofolate + L-Serine ⇌ Glycine + H2O + METHYLENE-THF  (plastid)

8. RXN-969:NIL, EC 1.1.3.15
   Glycolate + OXYGEN-MOLECULE → Glyoxalate + HYDROGEN-PEROXIDE  (peroxisome)

9. GLYCINE-AMINOTRANSFERASE-RXN:Glycine aminotransferase, EC 2.6.1.4
   L-Glutamate + Glyoxalate ⇌ 2-KETOGLUTARATE + Glycine  (peroxisome)